# Cardiolipin Biosynthesis CL(18:1(9Z)/16:1(9Z)/20:3(11Z,14Z,17Z)/22:6(4Z,7Z,10Z,13Z,16Z,19Z)) (SMP0652236)

Organism: Rattus norvegicus
Category: Metabolite Pathway / Metabolic

## Summary
Cardiolipin (CL) is an important component of the inner mitochondrial membrane where it constitutes about 20% of the total lipid composition. It is essential for the optimal function of numerous enzymes that are involved in mitochondrial energy metabolism (Wikipedia). Cardiolipin biosynthesis occurs mainly in the mitochondria, but there also exists an alternative synthesis route for CDP-diacylglycerol that takes place in the endoplasmic reticulum. This second route may supplement this pathway. All membrane-localized enzymes are coloured dark green in the image. First, dihydroxyacetone phosphate (or glycerone phosphate) from glycolysis is used by the cytosolic enzyme glycerol-3-phosphate dehydrogenase [NAD(+)] to synthesize sn-glycerol 3-phosphate. Second, the mitochondrial outer membrane enzyme glycerol-3-phosphate acyltransferase esterifies an acyl-group to the sn-1 position of sn-glycerol 3-phosphate to form 1-acyl-sn-glycerol 3-phosphate (lysophosphatidic acid or LPA). Third, the enzyme 1-acyl-sn-glycerol-3-phosphate acyltransferase converts LPA into phosphatidic acid (PA or 1,2-diacyl-sn-glycerol 3-phosphate) by esterifying an acyl-group to the sn-2 position of the glycerol backbone. PA is then transferred to the inner mitochondrial membrane to continue cardiolipin synthesis. Fourth, magnesium-dependent phosphatidate cytidylyltransferase catalyzes the conversion of PA into CDP-diacylglycerol. Fifth, CDP-diacylglycerol--glycerol-3-phosphate 3-phosphatidyltransferase synthesizes phosphatidylglycerophosphate (PGP). Sixth, phosphatidylglycerophosphatase and protein-tyrosine phosphatase dephosphorylates PGP to form phosphatidylglycerol (PG). Last, cardiolipin synthase catalyzes the synthesis of cardiolipin by transferring a phosphatidyl group from a second CDP-diacylglycerol to PG. It requires a divalent metal cation cofactor.

## References
PMID 15057822, PMID 22673903, PMID 15489334, PMID 15632090